Organism: Saccharomyces cerevisiae S288C
Source: YMDB

Reactions of these enzymes among the pathway's metabolites:
1. PA(12:0/16:1(11Z)) + Hydrogen Ion + Cytidine triphosphate => Pyrophosphate + CDP-DG(12:0/16:1(11Z)); enzyme: Phosphatidate cytidylyltransferase (CDS1), Phosphatidate cytidylyltransferase, mitochondrial (TAM41)
2. CDP-DG(12:0/16:1(11Z)) + Glycerol 3-phosphate => PGP(16:0/16:0) + Hydrogen Ion + Cytidine monophosphate; enzyme: CDP-diacylglycerol--glycerol-3-phosphate 3-phosphatidyltransferase (PGS1)
3. PGP(16:0/16:0) + water => phosphate + PG(16:0/16:0); enzyme: Phosphatidylglycerophosphatase GEP4, mitochondrial (GEP4)
4. PG(16:0/16:0) + CDP-DG(18:0/18:0) => Cytidine monophosphate + Hydrogen Ion + CL(12:0/16:1(11Z)/18:0/18:0); enzyme: Cardiolipin synthase (CRD1)
5. CL(12:0/16:1(11Z)/18:0/18:0) => 1-MLCL(0:0/16:0/16:0/16:0); enzyme: Cld1p (N1P9W4)
6. 2-MLCL(16:0/16:0/16:0/0:0) => CL(12:0/16:1(11Z)/18:0/18:0); enzyme: Taz1p (N1NWI7)

Proteins:
Probable 1-acyl-sn-glycerol-3-phosphate acyltransferase (SLC1, YDL052C, P33333); Glycerol-3-phosphate O-acyltransferase 1 (GPT1, YBL011W, P32784); Glycerol-3-phosphate O-acyltransferase 2 (GPT2, YKR067W, P36148); Lysophospholipid acyltransferase (ALE1, YOR175C, Q08548); CDP-diacylglycerol--glycerol-3-phosphate 3-phosphatidyltransferase (PGS1, YCL004W, P25578); Phosphatidate cytidylyltransferase (CDS1, YBR029C, P38221); Cardiolipin synthase (CRD1, YDL142C, Q07560); Lipase 5 (TGL5, YOR081C, Q12043); Lipase 4 (TGL4, YKR089C, P36165); Phosphatidylglycerophosphatase GEP4, mitochondrial (GEP4, YHR100C, P38812); Taz1p (N1NWI7); Cld1p (N1P9W4); Mitochondrial distribution and morphology protein 35 (MDM35, YKL053C-A, O60200); Mitochondrial distribution and morphology protein 10 (MDM10, YAL010C, P18409); Maintenance of mitochondrial morphology protein 1 (MMM1, YLL006W, P41800); Mitochondrial distribution and morphology protein 34 (MDM34, YGL219C, P53083); Phosphatidate cytidylyltransferase, mitochondrial (TAM41, YGR046W, P53230); Protein UPS1, mitochondrial (UPS1, YLR193C, Q05776); Lysophosphatidic acid:oleoyl-CoA acyltransferase 1 (LOA1, YPR139C, Q06508); Mitochondrial distribution and morphology protein 12 (MDM12, YOL009C, Q92328)

Metabolites:
Coenzyme A; Glycerol 3-phosphate; Pyrophosphate; LPA(16:0/0:0); Cytidine triphosphate; Palmityl-CoA; Dihydroxyacetone phosphate; Cytidine monophosphate; NADPH; NADP; hexadec-2-enoyl-CoA; palmitoyl-CoA; hydron; water; phosphate; PA(16:0/16:1(9Z)); CL(12:0/16:1(11Z)/18:0/18:0); 1-MLCL(0:0/16:0/16:0/16:0); 2-MLCL(16:0/16:0/16:0/0:0); CDP-DG(12:0/16:1(11Z)); CDP-DG(18:0/18:0); PA(12:0/16:1(11Z)); PGP(16:0/16:0); PG(16:0/16:0); Glycerone phosphate

Pathway: Cardiolipin Biosynthesis CL(12:0/16:1(11Z)/18:0/18:0) (PW007328)